One subsystem of iNF517 (Lactobacillus_reuteri_MM41A_GEM), a genome-scale metabolic model of Lactococcus cremoris subsp. cremoris MG1363: 4 reactions and 4 genes.
The model file names no subsystems; reactions are grouped by the subsystem or pathway that their identifiers have in BiGG, VMH, KEGG or MetaCyc, so a group may be only a fragment of its pathway.

- Cellobiose + H2O => 2 D-Glucose in the extracellular space. Beta glucosidase  cellobiose (EC 3.2.1.21, 3.2.1.74), encoded by LLMG_RS01005.
- ATP + D Gluconate => 6-Phospho-D-gluconate + ADP + H+ in the cytosol. Gluconokinase (EC 2.7.1.12), encoded by LLMG_RS12400.
- Beta D glucose 6 phosphate <=> Beta D Glucose 1 phosphate in the cytosol. B phosphoglucomutase (EC 5.4.2.6), encoded by LLMG_RS02315.
- H2O + Salicin 6-phosphate => 2 Hydroxymethyl phenol + D-Glucose 6-phosphate in the cytosol. Salicin 6 phosphate glucohydrolase (EC 3.2.1.86), encoded by LLMG_RS02245.

Subsystem: Carbohydrates and related molecules